One subsystem of Mergem of iBsu1103v2 translated to bigg (mergem v1.1.0) (felipeg210303/Bacillus_GEMs_Paper), a genome-scale metabolic model of an organism or community that the file does not name: 7 reactions and 3 genes.
The model file names no subsystems; reactions are grouped by the subsystem or pathway that their identifiers have in BiGG, VMH, KEGG or MetaCyc, so a group may be only a fragment of its pathway.

1. dUTPuridine 5'-phosphotransferase, EC 2.7.1.48
   Uridine_C9H12N2O6 + dUTP_C9H12N2O14P3 <=> UMP_C9H12N2O9P + dUDP_C9H12N2O11P2  (cytosol)
   Genes: peg.2736

2. dATPuridine 5'-phosphotransferase, EC 2.7.1.48
   dATP_C10H13N5O12P3 + Uridine_C9H12N2O6 <=> UMP_C9H12N2O9P + dADP_C10H13N5O9P2  (cytosol)
   Genes: peg.2736

3. ITPuridine 5'-phosphotransferase, EC 2.7.1.48
   ITP_C10H12N4O14P3 + Uridine_C9H12N2O6 <=> IDP_C10H12N4O11P2 + UMP_C9H12N2O9P  (cytosol)
   Genes: peg.2736

4. ATPdeoxyuridine 5'-phosphotransferase, EC 2.7.1.21
   ATP_C10H13N5O13P3 + Deoxyuridine_C9H12N2O5 <=> ADP_C10H13N5O10P2 + dUMP_C9H12N2O8P  (cytosol)
   Genes: peg.3713

5. 5,10-methylenetetrahydrofolate,FADH2:dUMP C-methyltransferase, EC 2.1.1.148
   5-10-Methylenetetrahydrofolate_C20H21N7O6 + dUMP_C9H12N2O8P + FADH2_C27H33N9O15P2 <=> FAD_C27H31N9O15P2 + Tetrahydrofolate_C19H21N7O6 + dTMP_C10H14N2O8P  (cytosol)
   Genes: GROWMATCH

6. dGTPcytidine 5'-phosphotransferase, EC 2.7.1.48
   dGTP_C10H13N5O13P3 + Cytidine_C9H13N3O5 <=> CMP_C9H13N3O8P + dGDP_C10H13N5O10P2  (cytosol)
   Genes: peg.2736

7. UTPcytidine 5'-phosphotransferase, EC 2.7.1.48
   UTP_C9H12N2O15P3 + Cytidine_C9H13N3O5 <=> UDP_C9H12N2O12P2 + CMP_C9H13N3O8P  (cytosol)
   Genes: peg.2736

Subsystem: Pyrimidine metabolism